One subsystem of Rectum.out.p_ctg.gfa.seq.fa.len.circular.fa.121 (ParkinsonLab/ChickenGIT_modeling), a genome-scale metabolic model of an organism or community that the file does not name: 43 reactions and 10 genes.

reaction | equation | compartment | EC | gene rule | PMID
2-phospho-D-glycerate hydro-lyase (phosphoenolpyruvate-forming) | 2-Phospho-D-glycerate <=> H2O + Phosphoenolpyruvate | cytosol | 4.2.1.11 | Rectum_out_p_ctg_gfa_seq_fa_len_circular_867957_866671 | -
ATP:pyruvate 2-O-phosphotransferase | H+ + ADP + Phosphoenolpyruvate => ATP + Pyruvate | cytosol | 2.7.1.40 | Rectum_out_p_ctg_gfa_seq_fa_len_circular_651899_650526 | -
ATP:pyruvate,water phosphotransferase | H2O + ATP + Pyruvate => Phosphate + 3 H+ + AMP + Phosphoenolpyruvate | cytosol | 2.7.9.2 | - | -
GTP:pyruvate 2-O-phosphotransferase | H+ + Phosphoenolpyruvate + GDP => Pyruvate + GTP | cytosol | 2.7.1.40 | Rectum_out_p_ctg_gfa_seq_fa_len_circular_651899_650526 | -
CTP:pyruvate 2-O-phosphotransferase | H+ + Phosphoenolpyruvate + CDP => Pyruvate + CTP | cytosol | 2.7.1.40 | Rectum_out_p_ctg_gfa_seq_fa_len_circular_651899_650526 | -
CTP:D-fructose-6-phosphate 1-phosphotransferase | CTP + D-fructose-6-phosphate => H+ + CDP + D-fructose-1,6-bisphosphate | cytosol | 2.7.1.11 | Rectum_out_p_ctg_gfa_seq_fa_len_circular_604693_603560 | -
D-Fructose-1,6-bisphosphate 1-phosphohydrolase | H2O + D-fructose-1,6-bisphosphate => Phosphate + D-fructose-6-phosphate | cytosol | 3.1.3.11 | Rectum_out_p_ctg_gfa_seq_fa_len_circular_254395_256296 | -
ATP:D-fructose-6-phosphate 1-phosphotransferase | ATP + D-fructose-6-phosphate => H+ + ADP + D-fructose-1,6-bisphosphate | cytosol | 2.7.1.11 | Rectum_out_p_ctg_gfa_seq_fa_len_circular_604693_603560 | -
D-fructose-1,6-bisphosphate D-glyceraldehyde-3-phosphate-lyase (glycerone-phosphate-forming) | D-fructose-1,6-bisphosphate <=> Glycerone-phosphate + Glyceraldehyde3-phosphate | cytosol | 4.1.2.13, 4.1.2.7 | Rectum_out_p_ctg_gfa_seq_fa_len_circular_541014_540094 | -
D-glyceraldehyde-3-phosphate aldose-ketose-isomerase | Glyceraldehyde3-phosphate <=> Glycerone-phosphate | cytosol | 5.3.1.1 | Rectum_out_p_ctg_gfa_seq_fa_len_circular_1034201_1033461 | -
Sedoheptulose 1,7-bisphosphate D-glyceraldehyde-3-phosphate-lyase | Sedoheptulose 1,7-bisphosphate <=> Glycerone-phosphate + D-Erythrose4-phosphate | cytosol | 4.1.2.13, 4.1.2.7 | Rectum_out_p_ctg_gfa_seq_fa_len_circular_541014_540094 | -
D-Fructose 1-phosphate D-glyceraldehyde-3-phosphate-lyase | D-fructose-1-phosphate <=> Glycerone-phosphate + D-Glyceraldehyde | cytosol | 4.1.2.13, 4.1.2.7 | Rectum_out_p_ctg_gfa_seq_fa_len_circular_541014_540094 | -
beta-D-fructose-1,6-bisphosphate D-glyceraldehyde-3-phosphate-lyase (glycerone-phosphate-forming) | 1,6-di-O-phosphonato-beta-D-fructofuranose <=> Glycerone-phosphate + Glyceraldehyde3-phosphate | cytosol | 4.1.2.13, 4.1.2.7 | Rectum_out_p_ctg_gfa_seq_fa_len_circular_541014_540094 | -
D-Glyceraldehyde-3-phosphate:NAD+ oxidoreductase(phosphorylating) | Phosphate + NAD + Glyceraldehyde3-phosphate <=> H+ + NADH + 1,3-Bisphospho-D-glycerate | cytosol | 1.2.1.12 | Rectum_out_p_ctg_gfa_seq_fa_len_circular_1036733_1035762 | -
ATP:3-phospho-D-glycerate 1-phosphotransferase | ATP + 3-Phosphoglycerate <=> ADP + 1,3-Bisphospho-D-glycerate | cytosol | 2.7.2.3 | Rectum_out_p_ctg_gfa_seq_fa_len_circular_1035532_1034351 | -
UTP:D-fructose-6-phosphate 1-phosphotransferase | UTP + D-fructose-6-phosphate => H+ + UDP + D-fructose-1,6-bisphosphate | cytosol | 2.7.1.11 | Rectum_out_p_ctg_gfa_seq_fa_len_circular_604693_603560 | -
ITP:D-fructose-6-phosphate 1-phosphotransferase | ITP + D-fructose-6-phosphate => H+ + IDP + D-fructose-1,6-bisphosphate | cytosol | 2.7.1.11 | Rectum_out_p_ctg_gfa_seq_fa_len_circular_604693_603560 | -
ITP:pyruvate 2-O-phosphotransferase | H+ + Phosphoenolpyruvate + IDP => Pyruvate + ITP | cytosol | 2.7.1.40 | Rectum_out_p_ctg_gfa_seq_fa_len_circular_651899_650526 | -
ITP:Sedoheptulose 7-phosphate 1-phosphotransferase | ITP + Sedoheptulose7-phosphate => H+ + IDP + Sedoheptulose 1,7-bisphosphate | cytosol | 2.7.1.11 | Rectum_out_p_ctg_gfa_seq_fa_len_circular_604693_603560 | -
ITP:D-Tagatose 6-phosphate 1-phosphotransferase | ITP + D-Tagatose 6-phosphate => H+ + IDP + D-Tagatose 1,6-biphosphate | cytosol | 2.7.1.11 | Rectum_out_p_ctg_gfa_seq_fa_len_circular_604693_603560 | -
ITP:D-fructose-6-phosphate 1-phosphotransferase | ITP + 6-O-phosphonato-beta-D-fructofuranose => H+ + IDP + 1,6-di-O-phosphonato-beta-D-fructofuranose | cytosol | 2.7.1.11 | Rectum_out_p_ctg_gfa_seq_fa_len_circular_604693_603560 | -
beta-D-Fructose 1,6-bisphosphate 1-phosphohydrolase | H2O + 1,6-di-O-phosphonato-beta-D-fructofuranose => Phosphate + 6-O-phosphonato-beta-D-fructofuranose | cytosol | 3.1.3.11 | Rectum_out_p_ctg_gfa_seq_fa_len_circular_254395_256296 | -
CTP:D-fructose-6-phosphate 1-phosphotransferase | CTP + 6-O-phosphonato-beta-D-fructofuranose => H+ + CDP + 1,6-di-O-phosphonato-beta-D-fructofuranose | cytosol | 2.7.1.11 | Rectum_out_p_ctg_gfa_seq_fa_len_circular_604693_603560 | -
Fructose-bisphosphatase | H2O + 1,6-di-O-phosphonato-beta-D-fructofuranose => Phosphate + D-fructose-6-phosphate | cytosol | 3.1.3.11 | Rectum_out_p_ctg_gfa_seq_fa_len_circular_254395_256296 | -
D-glucose-6-phosphate aldose-ketose-isomerase | D-glucose-6-phosphate <=> D-fructose-6-phosphate | cytosol | 5.3.1.9 | Rectum_out_p_ctg_gfa_seq_fa_len_circular_654085_652835 | -
beta-D-Glucose 6-phosphate ketol-isomerase | beta-D-Glucose 6-phosphate <=> D-fructose-6-phosphate | cytosol | 5.3.1.9 | Rectum_out_p_ctg_gfa_seq_fa_len_circular_654085_652835 | -
UTP:D-fructose-6-phosphate 1-phosphotransferase | UTP + 6-O-phosphonato-beta-D-fructofuranose => H+ + UDP + 1,6-di-O-phosphonato-beta-D-fructofuranose | cytosol | 2.7.1.11 | Rectum_out_p_ctg_gfa_seq_fa_len_circular_604693_603560 | -
alpha-D-Glucose 6-phosphate ketol-isomerase | 6-O-phosphonato-alpha-D-glucopyranose <=> 6-O-phosphonato-beta-D-fructofuranose | cytosol | 5.3.1.9 | Rectum_out_p_ctg_gfa_seq_fa_len_circular_654085_652835 | -
ATP:D-fructose-6-phosphate 1-phosphotransferase | ATP + 6-O-phosphonato-beta-D-fructofuranose => H+ + ADP + 1,6-di-O-phosphonato-beta-D-fructofuranose | cytosol | 2.7.1.11 | Rectum_out_p_ctg_gfa_seq_fa_len_circular_604693_603560 | -
CTP:Sedoheptulose 7-phosphate 1-phosphotransferase | CTP + Sedoheptulose7-phosphate => H+ + CDP + Sedoheptulose 1,7-bisphosphate | cytosol | 2.7.1.11 | Rectum_out_p_ctg_gfa_seq_fa_len_circular_604693_603560 | -
CTP:D-Tagatose 6-phosphate 1-phosphotransferase | CTP + D-Tagatose 6-phosphate => H+ + CDP + D-Tagatose 1,6-biphosphate | cytosol | 2.7.1.11 | Rectum_out_p_ctg_gfa_seq_fa_len_circular_604693_603560 | -
UTP:pyruvate 2-O-phosphotransferase | H+ + UDP + Phosphoenolpyruvate => Pyruvate + UTP | cytosol | 2.7.1.40 | Rectum_out_p_ctg_gfa_seq_fa_len_circular_651899_650526 | -
UTP:Sedoheptulose 7-phosphate 1-phosphotransferase | UTP + Sedoheptulose7-phosphate => H+ + UDP + Sedoheptulose 1,7-bisphosphate | cytosol | 2.7.1.11 | Rectum_out_p_ctg_gfa_seq_fa_len_circular_604693_603560 | -
UTP:D-Tagatose 6-phosphate 1-phosphotransferase | UTP + D-Tagatose 6-phosphate => H+ + UDP + D-Tagatose 1,6-biphosphate | cytosol | 2.7.1.11 | Rectum_out_p_ctg_gfa_seq_fa_len_circular_604693_603560 | -
dATP:pyruvate 2-O-phosphotransferase | H+ + Phosphoenolpyruvate + dADP => Pyruvate + dATP | cytosol | 2.7.1.40 | Rectum_out_p_ctg_gfa_seq_fa_len_circular_651899_650526 | -
dGTP:pyruvate 2-O-phosphotransferase | H+ + Phosphoenolpyruvate + dGDP => Pyruvate + dGTP | cytosol | 2.7.1.40 | Rectum_out_p_ctg_gfa_seq_fa_len_circular_651899_650526 | -
NTP:pyruvate O2-phosphotransferase | H+ + Phosphoenolpyruvate + NDP => Pyruvate + NTP | cytosol | 2.7.1.40 | Rectum_out_p_ctg_gfa_seq_fa_len_circular_651899_650526 | -
2,3-bisphospho-D-glycerate 2-phosphohydrolase | H2O + DPG => Phosphate + 2 H+ + 3-Phosphoglycerate | cytosol | 5.4.2.11, 3.1.3.13 | - | -
2-Phospho-D-glycerate 2,3-phosphomutase | 2-Phospho-D-glycerate <=> 3-Phosphoglycerate | cytosol | 5.4.2.12 | Rectum_out_p_ctg_gfa_seq_fa_len_circular_1033359_1031845 | -
ATP:Sedoheptulose 7-phosphate 1-phosphotransferase | ATP + Sedoheptulose7-phosphate => H+ + ADP + Sedoheptulose 1,7-bisphosphate | cytosol | 2.7.1.11 | Rectum_out_p_ctg_gfa_seq_fa_len_circular_604693_603560 | -
alpha-D-Glucose 6-phosphate ketol-isomerase | D-glucose-6-phosphate <=> beta-D-Glucose 6-phosphate | cytosol | 5.3.1.9 | Rectum_out_p_ctg_gfa_seq_fa_len_circular_654085_652835 | -
ATP:D-tagatose-6-phosphate 1-phosphotransferase | ATP + D-Tagatose 6-phosphate => H+ + ADP + D-Tagatose 1,6-biphosphate | cytosol | 2.7.1.11 | Rectum_out_p_ctg_gfa_seq_fa_len_circular_604693_603560 | -
3-Phospho-D-erythronate hydro-lyase | 3-Phospho-D-erythronate <=> H2O + Phosphoenol-4-deoxy-3-tetrulosonate | cytosol | 4.2.1.11 | Rectum_out_p_ctg_gfa_seq_fa_len_circular_867957_866671 | -

Subsystem: glycolysis I (from glucose 6-phosphate)